Cysteine Metabolism in Blastococcus endophyticus DSM 45413
Subsystem of EMBL GEMs Blastococcus endophyticus DSM 45413, a genome-scale metabolic model of Blastococcus endophyticus DSM 45413. It holds 10 reactions and 18 genes.
The model file names no subsystems; reactions are grouped by the subsystem or pathway that their identifiers have in BiGG, VMH, KEGG or MetaCyc, so a group may be only a fragment of its pathway.

1. Alanyl aminopeptidase (cys-gly), EC 3.4.13.18
   Cys-Gly + H2O -> L-Cysteine + Glycine  (cytosol)
   Genes: WP_091940659.1 or WP_091942350.1 or WP_091943168.1

2. Cysteine Desulfhydrase, EC 4.4.1.8
   L-Cysteine + H2O -> Hydrogen sulfide + Ammonium + Pyruvate  (cytosol)
   Genes: WP_091943090.1

3. Cysteine synthase, EC 2.5.1.65
   O-Acetyl-L-serine + Hydrogen sulfide -> Acetate + L-Cysteine + H+  (cytosol)
   Genes: WP_091943419.1 or WP_091945077.1

4. Cysteine desulfurase
   L-Cysteine -> L-Alanine + Sulfur  (cytosol)
   Genes: WP_091943168.1

5. Sulfate adenyltransferase, EC 2.7.7.4
   ATP + GTP + H2O + Sulfate -> Adenosine 5'-phosphosulfate + GDP + Phosphate + Diphosphate  (cytosol)
   Genes: WP_091941164.1 or (WP_091948883.1 and WP_091949043.1)

6. Adenylyl-sulfate kinase, EC 2.7.1.25
   Adenosine 5'-phosphosulfate + ATP -> ADP + H+ + 3'-Phosphoadenylyl sulfate  (cytosol)
   Genes: WP_091942354.1 or WP_091948005.1 or (WP_091948883.1 and WP_091949043.1)

7. Phosphoadenylyl-sulfate reductase (thioredoxin), EC 1.8.4.8
   3'-Phosphoadenylyl sulfate + Reduced thioredoxin -> 2 H+ + Adenosine 3',5'-bisphosphate + Sulfite + Oxidized thioredoxin  (cytosol)
   Genes: WP_091939630.1 or WP_091942356.1 or WP_091948725.1

8. 3',5'-bisphosphate nucleotidase, EC 3.1.3.7
   H2O + Adenosine 3',5'-bisphosphate -> AMP + Phosphate  (cytosol)
   Genes: WP_091943351.1 or WP_091948881.1

9. Serine O-acetyltransferase, EC 2.3.1.30
   Acetyl-CoA + L-Serine <-> O-Acetyl-L-serine + CoA  (cytosol)
   Genes: WP_091939301.1

10. O-acetyl-L-serine sulfhydrylase, EC 2.5.1.47
   O-Acetyl-L-serine + Thiosulfate -> Acetate + S-Sulfo-L-cysteine  (cytosol)
   Genes: WP_091942369.1